N-glycan synthesis in Mus musculus
Subsystem of Post-synaptic neuron GSMM (SchroederLabWSU/ecMMU1868-TPS), a genome-scale metabolic model of Mus musculus. It holds 20 reactions and 5 genes.

1. Dolichol-phosphate phosphohydrolase, human (uterus) (DOLPH_Uer)
   0.1 Dolichyl Phosphate [endoplasmic_reticulum] + H2O [endoplasmic_reticulum] + 0.247127 prot_A0A2R8VJX4 [cytoplasm] -> 0.1 Dolichol, Human Uterine Homolog [endoplasmic_reticulum] + Orthophosphate [endoplasmic_reticulum]
   Genes: Alg10

2. Dolichol diffusion, human (uterus) (DOLICHOL_Uter)
   0.1 Dolichol, Human Uterine Homolog [endoplasmic_reticulum] -> 0.1 Dolichol, Human Uterine Homolog [cytoplasm]

3. Dolichol diffusion, human (uterus) (reversible) (DOLICHOL_Uter_REV)
   0.1 Dolichol, Human Uterine Homolog [cytoplasm] -> 0.1 Dolichol, Human Uterine Homolog [endoplasmic_reticulum]

4. Dolichol kinase, human (uterus) (DOLK_U)
   Cytidine-5'-Triphosphate + 0.1 Dolichol, Human Uterine Homolog + 0.910841 prot_standard -> Cytidine-5'-DIphosphate + 0.1 Dolichyl Phosphate + H+  (cytoplasm)

5. Dolichyl-phosphate D-mannosyltransferase (uterus) (DOLPMT_U)
   0.1 Dolichyl Phosphate + Guanosine-Diphosphate-Alpha-D-Mannose + 8136.11 prot_A2BDX2 + 4316.67 prot_E0CXW3 + 3520.49 prot_Q9D1Q4 -> 0.1 Dolichyl Phosphate D-Mannose, Human Uterine Homolog + GDP  (cytoplasm)
   Genes: Dpm3 and Dpm2 and Dpm1

6. Dolichol-phosphate mannose flippase (uterus) (DOLMANP_Uter)
   0.1 Dolichyl Phosphate D-Mannose, Human Uterine Homolog [cytoplasm] -> 0.1 Dolichyl Phosphate D-Mannose, Human Uterine Homolog [endoplasmic_reticulum]

7. Dolichol phosphate flippase (uterus) (DOLP_Uter)
   0.1 Dolichyl Phosphate [endoplasmic_reticulum] -> 0.1 Dolichyl Phosphate [cytoplasm]

8. Trans,trans,cis-geranylgeranyl diphosphate synthase (FT), EC 2.5.1.-
   Farnesyl Diphosphate + Isopentenyl Diphosphate + 0.910841 prot_standard -> Diphosphate + Trans,Trans,Cis-Geranylgeranyl Diphosphate  (cytoplasm)

9. Geranylgeranyltransferase (liver) (GGT_L)
   17.6 Isopentenyl Diphosphate + 0.910841 prot_standard + Trans,Trans,Cis-Geranylgeranyl Diphosphate -> 0.1 Dehydrodolichol Diphosphate, Human Liver Homolog + 17.6 Diphosphate  (cytoplasm)

10. Dehydrodolichol diphosphate phosphatase (liver) (DEDOLP1_L)
   0.1 Dehydrodolichol Diphosphate, Human Liver Homolog + H2O + 0.910841 prot_standard -> 0.1 Dehydrodolichol Phosphate, Human Liver Homolog + H+ + Orthophosphate  (cytoplasm)

11. Dehydrodolichol phosphate phosphatase (liver) (DEDOLP2_L)
   0.1 Dehydrodolichol Phosphate, Human Liver Homolog + H2O + 0.910841 prot_standard -> 0.1 Dehydrodolichol, Human Liver Homolog + Orthophosphate  (cytoplasm)

12. Dehydrodolichol reductase (liver) (DEDOLR_L)
   0.1 Dehydrodolichol, Human Liver Homolog + H+ + NADPH + 0.910841 prot_standard -> 0.1 Dolichol, Human Liver Homolog + NADP+  (cytoplasm)

13. Dolichol diffusion, human (liver) (reversible) (DOLICHOL_Lter_REV)
   0.1 Dolichol, Human Liver Homolog [cytoplasm] -> 0.1 Dolichol, Human Liver Homolog [endoplasmic_reticulum]

14. Dolichol diffusion, human (liver) (DOLICHOL_Lter)
   0.1 Dolichol, Human Liver Homolog [endoplasmic_reticulum] -> 0.1 Dolichol, Human Liver Homolog [cytoplasm]

15. Dolichol kinase, human (liver) (DOLK_L)
   Cytidine-5'-Triphosphate + 0.1 Dolichol, Human Liver Homolog + 0.910841 prot_standard -> Cytidine-5'-DIphosphate + 0.1 Dolichyl Phosphate + H+  (cytoplasm)

16. UDPglucose:dolichyl-phosphate beta-D-glucosyltransferase (liver) (UDPDOLPT_L)
   0.1 Dolichyl Phosphate + 48.1746 prot_D6RCG2 + Uridine-5'-Diphosphate-Glucose -> 0.1 Dolichyl Beta-D-Glucosyl Phosphate, Human Liver Homolog + Uridine Diphosphate  (cytoplasm)
   Genes: Alg5

17. Dolichyl beta-D-glucosyl phosphate flippase (liver) (DOLGLCP_Lter)
   0.1 Dolichyl Beta-D-Glucosyl Phosphate, Human Liver Homolog [cytoplasm] -> 0.1 Dolichyl Beta-D-Glucosyl Phosphate, Human Liver Homolog [endoplasmic_reticulum]

18. Dolichyl-beta-D-glucosyl-phosphate dolichylphosphohydrolase (liver) (DOLGPP_Ler)
   0.1 Dolichyl Beta-D-Glucosyl Phosphate, Human Liver Homolog [endoplasmic_reticulum] + H2O [endoplasmic_reticulum] + 0.910841 prot_standard [cytoplasm] -> 0.1 Dolichyl Phosphate [endoplasmic_reticulum] + D-Glucose [endoplasmic_reticulum] + H+ [endoplasmic_reticulum]

19. Dolichol-phosphate phosphohydrolase, human (liver) (DOLPH_Ler)
   0.1 Dolichyl Phosphate [endoplasmic_reticulum] + H2O [endoplasmic_reticulum] + 0.247127 prot_A0A2R8VJX4 [cytoplasm] -> 0.1 Dolichol, Human Liver Homolog [endoplasmic_reticulum] + Orthophosphate [endoplasmic_reticulum]
   Genes: Alg10

20. Dolichol phosphate flippase (liver) (DOLP_Lter)
   0.1 Dolichyl Phosphate [endoplasmic_reticulum] -> 0.1 Dolichyl Phosphate [cytoplasm]